# 2-Oxocarboxylic acid metabolism - Wolbachia endosymbiont strain TRS of Brugia malayi
KEGG pathway wbm01210
Organism: Wolbachia endosymbiont strain TRS of Brugia malayi (Prokaryotes > Bacteria > Alphaproteobacteria > Wolbachia)
Genes are placed on KEGG's reference pathway by orthology. The organism may not use every step.
Class: Pathway map

2-Oxocarboxylic acids, also called 2-oxo acids and alpha-keto acids, are the most elementary set of metabolites that includes pyruvate (2-oxopropanoate), 2-oxobutanoate, oxaloacetate (2-oxosuccinate) and 2-oxoglutarate. This diagram illustrates the architecture of chain extension and modification reaction modules for 2-oxocarboxylic acids. The chain extension module RM001 is a tricarboxylic pathway where acetyl-CoA derived carbon is used to extend the chain length by one. The chain modification modules RM002 (including RM032) and RM033, together with a reductive amination step (RC00006 or RC00036), generate basic and branched-chain amino acids, respectively. The modification module RM030 is used in the biosynthesis of glucosinolates, a class of plant secondary metabolites, for conversion to oxime followed by addition of thio-glucose moiety. Furthermore, the chain extension from 2-oxoadipate to 2-oxosuberate is followed by coenzyme B biosynthesis in methonogenic archaea.

Citrate cycle, first carbon oxidation, oxaloacetate => 2-oxoglutarate (module M00010, complete in this genome)
1) Oxaloacetate + Acetyl-CoA => Citrate. Citrate + CoA <=> Acetyl-CoA + H2O + Oxaloacetate (R00351, EC 2.3.3.1). Catalysed by citrate synthase: Wbm0735.
2) Citrate => Isocitrate. Citrate <=> cis-Aconitate + H2O (R01325, EC 4.2.1.3). Catalysed by aconitate hydratase A / 2-methylisocitrate dehydratase: Wbm0540. Then: Isocitrate <=> cis-Aconitate + H2O (R01900, EC 4.2.1.3). Catalysed by aconitate hydratase A / 2-methylisocitrate dehydratase: Wbm0540. Alternatively: Citrate <=> Isocitrate (R01324, EC 4.2.1.3). Catalysed by aconitate hydratase A / 2-methylisocitrate dehydratase: Wbm0540.
3) Isocitrate => 2-Oxoglutarate. Isocitrate + NADP+ <=> Oxalosuccinate + NADPH + H+ (R01899, EC 1.1.1.42). Catalysed by isocitrate dehydrogenase: Wbm0367. Then: Oxalosuccinate <=> 2-Oxoglutarate + CO2 (R00268, EC 1.1.1.42). Catalysed by isocitrate dehydrogenase: Wbm0367. Alternatively: Isocitrate + NADP+ <=> 2-Oxoglutarate + CO2 + NADPH + H+ (R00267, EC 1.1.1.42). Catalysed by isocitrate dehydrogenase: Wbm0367.

Further reactions
  N-Acetyl-L-glutamate => N-Acetyl-L-glutamate 5-phosphate. ATP + N-Acetyl-L-glutamate <=> ADP + N-Acetyl-L-glutamate 5-phosphate (R02649, EC 2.7.2.8). Catalysed by acetylglutamate kinase: Wbm0356.
  N-Acetyl-L-glutamate 5-semialdehyde => N-Acetylornithine. N-Acetylornithine + 2-Oxoglutarate <=> N-Acetyl-L-glutamate 5-semialdehyde + L-Glutamate (R02283, EC 2.6.1.11). Catalysed by acetylornithine/N-succinyldiaminopimelate aminotransferase: Wbm0129.
  L-Aspartate => 4-Phospho-L-aspartate. ATP + L-Aspartate <=> ADP + 4-Phospho-L-aspartate (R00480, EC 2.7.2.4). Catalysed by aspartate kinase: Wbm0441.
  4-Phospho-L-aspartate => L-Aspartate 4-semialdehyde. L-Aspartate 4-semialdehyde + Orthophosphate + NADP+ <=> 4-Phospho-L-aspartate + NADPH + H+ (R02291, EC 1.2.1.11). Catalysed by aspartate-semialdehyde dehydrogenase: Wbm0042.
  Links 2-Oxoglutarate + L-Phenylalanine and L-Glutamate + Phenylpyruvate. L-Phenylalanine + 2-Oxoglutarate <=> Phenylpyruvate + L-Glutamate (R00694, EC 2.6.1.1). Catalysed by aspartate aminotransferase: Wbm0002.
  Links 2-Oxoglutarate + L-Tyrosine and L-Glutamate + 3-(4-Hydroxyphenyl)pyruvate. L-Tyrosine + 2-Oxoglutarate <=> 3-(4-Hydroxyphenyl)pyruvate + L-Glutamate (R00734, EC 2.6.1.1). Catalysed by aspartate aminotransferase: Wbm0002.
  2-Oxoglutarate => Succinyl-CoA. 2-Oxoglutarate + CoA + NAD+ <=> Succinyl-CoA + CO2 + NADH + H+ (R08549, EC 1.2.1.105). Catalysed by 2-oxoglutarate dehydrogenase E1 component: Wbm0395; dihydrolipoyl dehydrogenase: Wbm0559, Wbm0561; 2-oxoglutarate dehydrogenase E2 component (dihydrolipoamide succinyltransferase): Wbm0108.
  2-Oxoadipate => Glutaryl-CoA. 2-Oxoadipate + CoA + NAD+ <=> Glutaryl-CoA + CO2 + NADH + H+ (R01933, EC 1.2.1.-). Catalysed by dihydrolipoyl dehydrogenase: Wbm0559, Wbm0561; 2-oxoglutarate dehydrogenase E2 component (dihydrolipoamide succinyltransferase): Wbm0108.
  Pyruvate => Acetyl-CoA. Pyruvate + CoA + NAD+ <=> Acetyl-CoA + CO2 + NADH + H+ (R00209, EC 1.2.1.104). Catalysed by pyruvate dehydrogenase E1 component subunit alpha: Wbm0207; pyruvate dehydrogenase E1 component subunit beta: Wbm0666; dihydrolipoyl dehydrogenase: Wbm0559, Wbm0561; pyruvate dehydrogenase E2 component (dihydrolipoyllysine-residue acetyltransferase): Wbm0747.
  3-Methyl-2-oxobutanoic acid => 2-Methylpropanoyl-CoA. 3-Methyl-2-oxobutanoic acid + CoA + NAD+ <=> 2-Methylpropanoyl-CoA + CO2 + NADH + H+ (R01210, EC 1.2.1.25). Catalysed by dihydrolipoyl dehydrogenase: Wbm0559, Wbm0561.
  (S)-3-Methyl-2-oxopentanoic acid => (S)-2-Methylbutanoyl-CoA. (S)-3-Methyl-2-oxopentanoic acid + CoA + NAD+ <=> (S)-2-Methylbutanoyl-CoA + CO2 + NADH + H+ (R03171, EC 1.2.1.25). Catalysed by dihydrolipoyl dehydrogenase: Wbm0559, Wbm0561.
  Oxaloacetate <=> L-Aspartate. L-Aspartate + 2-Oxoglutarate <=> Oxaloacetate + L-Glutamate (R00355, EC 2.6.1.1). Catalysed by aspartate aminotransferase: Wbm0002.
  4-Methyl-2-oxopentanoate => 3-Methylbutanoyl-CoA. 4-Methyl-2-oxopentanoate + CoA + NAD+ <=> 3-Methylbutanoyl-CoA + CO2 + NADH + H+ (R01651, EC 1.2.1.25). Catalysed by dihydrolipoyl dehydrogenase: Wbm0559, Wbm0561.

Modules complete in this genome
  Citrate cycle, first carbon oxidation, oxaloacetate => 2-oxoglutarate (M00010)
  Citrate cycle, second carbon oxidation, 2-oxoglutarate => oxaloacetate (M00011)
  Pyruvate oxidation, pyruvate => acetyl-CoA (M00307)

Related pathways
  Citrate cycle (TCA cycle); Arginine biosynthesis; Alanine, aspartate and glutamate metabolism; Glycine, serine and threonine metabolism; Cysteine and methionine metabolism; Lysine biosynthesis; Lysine degradation; Pyruvate metabolism; Propanoate metabolism; Methane metabolism
